One subsystem of 161 (emmaatlls/git_repository_emma), a genome-scale metabolic model of an organism or community that the file does not name: 15 reactions and 20 genes.
The model file names no subsystems; reactions are grouped by the subsystem or pathway that their identifiers have in BiGG, VMH, KEGG or MetaCyc, so a group may be only a fragment of its pathway.

1. Alkaline phosphatase  Dihydroneopterin, EC 3.1.3.1
   2-Amino-4-hydroxy-6-(erythro-1,2,3-trihydroxypropyl)dihydropteridine triphosphate + 3 H2O -> Dihydroneopterin + 2 H+ + 3 Phosphate  (cytosol)
   Genes: JKJGDJ_02614 or JKJGDJ_03656
   KEGG R04620; MetaNetX MNXR139295

2. Folate reductase, EC 1.5.1.3
   Folate + NADPH + H+ -> 7,8-Dihydrofolate + NADP+  (cytosol)
   Genes: JKJGDJ_00726
   Rhea 31103, 31104; KEGG R02236; MetaNetX MNXR97400

3. Glycolaldehyde dehydrogenase, EC 1.2.1.21
   Glycolaldehyde + H2O + NAD+ -> Glycolate + 2 H+ + NADH  (cytosol)
   Genes: JKJGDJ_01731 or JKJGDJ_02803 or JKJGDJ_04272
   Rhea 20001, 20002; KEGG R01333; MetaNetX MNXR100060

4. 2-amino-4-hydroxy-6-hydroxymethyldihydropteridine diphosphokinase
   2 Amino 4 hydroxy 6 hydroxymethyl 7 8 dihydropteridine + ATP -> 2 Amino 4 hydroxy 6 hydroxymethyl 7 8 dihydropteridine diphosphate + AMP + H+  (cytosol)
   Genes: JKJGDJ_01401
   MetaNetX MNXR138523

5. Dihydropteroate synthase, EC 2.5.1.15
   2 Amino 4 hydroxy 6 hydroxymethyl 7 8 dihydropteridine diphosphate + 4-Aminobenzoate -> Dihydropteroate + Diphosphate  (cytosol)
   Genes: JKJGDJ_05522
   MetaNetX MNXR143108

6. Aminomethyltransferase, EC 2.1.2.10
   5-Formyltetrahydrofolate + H+ -> H2O + 5,10-Methenyltetrahydrofolate  (cytosol)
   Genes: JKJGDJ_01095
   Rhea 34767, 34768; KEGG R02300; MetaNetX MNXR99614

7. Methenyltetrahydrofolate cyclohydrolase, EC 1.5.1.15, 3.5.4.9
   H2O + 5,10-Methenyltetrahydrofolate <-> 10-Formyltetrahydrofolate + H+  (cytosol)
   Genes: JKJGDJ_01869
   Rhea 23700, 23701; KEGG R01655; MetaNetX MNXR101748

8. Formyltetrahydrofolate deformylase, EC 3.5.1.10
   10-Formyltetrahydrofolate + H2O -> Formate + H+ + 5,6,7,8-Tetrahydrofolate  (cytosol)
   Genes: JKJGDJ_01911
   Rhea 19833, 19834; KEGG R00944; MetaNetX MNXR99669

9. Glycine Cleavage System, EC 1.4.4.2, 1.8.1.4, 2.1.2.10
   Glycine + NAD+ + 5,6,7,8-Tetrahydrofolate -> CO2 + 5,10-Methylenetetrahydrofolate + NADH + Ammonium  (cytosol)
   Genes: (JKJGDJ_01096 and JKJGDJ_01864) or (JKJGDJ_01096 and JKJGDJ_04915) or (JKJGDJ_01097 and JKJGDJ_01864) or (JKJGDJ_01095 and JKJGDJ_01097 and JKJGDJ_04915) or (JKJGDJ_01096 and JKJGDJ_01097 and JKJGDJ_01864)
   Rhea 27758, 27759; KEGG R01221; MetaNetX MNXR100330

10. Methylenetetrahydrofolate dehydrogenase (NADP), EC 1.5.1.5
   5,10-Methylenetetrahydrofolate + NADP+ <-> 5,10-Methenyltetrahydrofolate + NADPH  (cytosol)
   Genes: JKJGDJ_01869
   Rhea 22812, 22813; KEGG R01220; MetaNetX MNXR101749

11. Tetrahydrofolate aminomethyltransferase, EC 2.1.2.10
   H2O + 5,10-Methenyltetrahydrofolate -> 5-Formyltetrahydrofolate + H+  (cytosol)
   Genes: JKJGDJ_00763
   Rhea 34767, 34768; KEGG R02300; MetaNetX MNXR99614

12. 5 formethyltetrahydrofolate cyclo ligase, EC 6.3.3.2
   5-Formyltetrahydrofolate + ATP -> ADP + 5,10-Methenyltetrahydrofolate + Phosphate  (cytosol)
   Genes: JKJGDJ_03841 or JKJGDJ_03845
   Rhea 10488, 10489; KEGG R02301; MetaNetX MNXR99668

13. Methylenetetrahydrofolate dehydrogenase  NAD, EC 1.5.1.15
   5,10-Methylenetetrahydrofolate + NAD+ -> 5,10-Methenyltetrahydrofolate + NADH  (cytosol)
   Genes: JKJGDJ_03971
   Rhea 22892, 22893; KEGG R01218; MetaNetX MNXR101750

14. 5,10-methylenetetrahydrofolate reductase (NADH), EC 1.5.1.20
   2 H+ + 5,10-Methylenetetrahydrofolate + NADH -> 5-Methyltetrahydrofolate + NAD+  (cytosol)
   Genes: JKJGDJ_03848
   Rhea 19821, 19822; KEGG R07168; MetaNetX MNXR101751

15. 5 10 methylenetetrahydrofolatereductase  NADPH, EC 1.5.1.20
   2 H+ + 5,10-Methylenetetrahydrofolate + NADPH -> 5-Methyltetrahydrofolate + NADP+  (cytosol)
   Genes: JKJGDJ_03848
   Rhea 19817, 19818; KEGG R01224; MetaNetX MNXR101752

Genes: JKJGDJ_02614, JKJGDJ_03656, JKJGDJ_05522, JKJGDJ_00726, JKJGDJ_01095, JKJGDJ_03841, JKJGDJ_03845, JKJGDJ_01911, JKJGDJ_01731, JKJGDJ_02803, JKJGDJ_04272, JKJGDJ_01096, JKJGDJ_01864, JKJGDJ_04915, JKJGDJ_01097, JKJGDJ_01401, JKJGDJ_01869, JKJGDJ_03971, JKJGDJ_03848, JKJGDJ_00763

Subsystem: Folate Metabolism